16bestgem Ectocarpus sp6 SP: monoacylglycerol metabolism (yeast)
Organism: Ectocarpus
4 reactions and 32 genes.

reaction | equation | compartment | EC | gene rule | PMID
RXN-15088 | 2-oleoylglycerol + H2O → glycerol + oleate + H+ | cytosol | - | (Ecto_sp6_S_contig27_8197_1) or (Ecto_sp6_S_contig34_10153_1) or (Ecto_sp6_S_contig70_16229_1) or (Ecto_sp6_S_contig98_18750_1) or (Ecto_sp6_S_contig29_8544_1) or (Ecto_sp6_S_contig154_4263_1) or (Ecto_sp6_S_contig97_18735_1) or (Ecto_sp6_S_contig24_7407_1) or (Ecto_sp6_S_contig48_12847_1 and Ecto_sp6_S_contig384_11002_1) or (Ecto_sp6_S_contig99_18844_1) or (Ecto_sp6_S_contig276_8316_1 and Ecto_sp6_S_contig8_16971_1) or (Ecto_sp6_S_contig42_12036_1 and Ecto_sp6_S_contig42_12035_1) or (Ecto_sp6_S_contig8_17020_1) or (Ecto_sp6_S_contig6_14680_1) or (Ecto_sp6_S_contig46_12630_1) or (Ecto_sp6_S_contig3_8868_1) or (Ecto_sp6_S_contig42_12036_1) or (Ecto_sp6_S_contig42_12035_1) or (Ecto_sp6_S_contig12_2072_1) or (Ecto_sp6_S_contig99_18844_1 and Ecto_sp6_S_contig8_16971_1 and Ecto_sp6_S_contig276_8316_1) or (Ecto_sp6_S_contig8_17018_1) | -
RXN-15089 | 1-oleoyl-sn-glycerol + H2O → glycerol + oleate + H+ | cytosol | - | (Ecto_sp6_S_contig276_8316_1 and Ecto_sp6_S_contig8_16971_1) or (Ecto_sp6_S_contig48_12847_1 and Ecto_sp6_S_contig384_11002_1) or (Ecto_sp6_S_contig8_17020_1) or (Ecto_sp6_S_contig98_18750_1) or (Ecto_sp6_S_contig6_14680_1) or (Ecto_sp6_S_contig42_12036_1 and Ecto_sp6_S_contig42_12035_1) or (Ecto_sp6_S_contig99_18844_1) or (Ecto_sp6_S_contig27_8197_1) or (Ecto_sp6_S_contig34_10153_1) or (Ecto_sp6_S_contig70_16229_1) or (Ecto_sp6_S_contig29_8544_1) or (Ecto_sp6_S_contig154_4263_1) or (Ecto_sp6_S_contig97_18735_1) or (Ecto_sp6_S_contig24_7407_1) or (Ecto_sp6_S_contig46_12630_1) or (Ecto_sp6_S_contig3_8868_1) or (Ecto_sp6_S_contig42_12036_1) or (Ecto_sp6_S_contig42_12035_1) or (Ecto_sp6_S_contig12_2072_1) or (Ecto_sp6_S_contig99_18844_1 and Ecto_sp6_S_contig8_16971_1 and Ecto_sp6_S_contig276_8316_1) or (Ecto_sp6_S_contig8_17018_1) | -
RXN-15090: 2-monoacylglycerol acyltransferase | 2-oleoylglycerol + oleoyl-CoA → 1,2-dioleoylglycerol + coenzyme A | cytosol | - | (Ecto_sp6_S_contig4_11469_1) or (Ecto_sp6_S_contig50_13427_1) or (Ecto_sp6_S_contig261_8063_1) or (Ecto_sp6_S_contig40_11725_1) or (Ecto_sp6_S_contig36_10597_1) or (Ecto_sp6_S_contig1_215_1) or (Ecto_sp6_S_contig23_7268_1) or (Ecto_sp6_S_contig23_7268_1 and Ecto_sp6_S_contig36_10597_1) or (Ecto_sp6_S_contig66_15510_1) or (Ecto_sp6_S_contig4_11499_1) | -
RXN-15091: diacylglycerol kinase | 2-oleoylglycerol + CTP → 1-oleoyl-sn-glycerol 3-phosphate + CDP + H+ | cytosol | - | (Ecto_sp6_S_contig9_18019_1) or (Ecto_sp6_S_contig20_6321_1) | -